purine ribonucleosides degradation in Clostridium sp.
Subsystem of Generated by homology with MetaCyc database (JunGeng/Microbiota-D3), a genome-scale metabolic model of Clostridium sp.. It holds 3 reactions and 1 gene.

1. inosine phosphorylase (INOPHOSPHOR-RXN), EC 2.4.2.1
   inosine + phosphate ⇌ hypoxanthine + alpha-D-ribose-1-phosphate  (system)
   Genes: WP_044945069.1
   Evidence: PMID 11337031

2. guanosine phosphorylase (RXN0-5199), EC 2.4.2.15, 2.4.2.1
   guanosine + phosphate ⇌ guanine + alpha-D-ribose-1-phosphate  (system)
   Genes: WP_044945069.1

3. xanthosine phosphorylase;purine nucleoside phosphorylase (XANTHOSINEPHOSPHORY-RXN), EC 2.4.2.1
   phosphate + xanthosine → alpha-D-ribose-1-phosphate + xanthine  (system)
   Genes: WP_044945069.1
   Evidence: PMID 11337031, 12180982